Phenylpropanoid biosynthesis in Nakamurella multipartita (strain ATCC 700099 / DSM 44233 / JCM 9543 / Y-104)
Subsystem of Path2Models BMID000000140506, a genome-scale metabolic model of Nakamurella multipartita (strain ATCC 700099 / DSM 44233 / JCM 9543 / Y-104). It holds 5 reactions and 5 genes.
The model assigns no subsystems; reactions are grouped by the KEGG pathway of their KEGG reaction, so a group may be only a fragment of its pathway. Arrows are two-way because the pipeline did not curate directions.

reaction | equation | compartment | EC | gene rule | PMID
MNXR15520_i: Donor:hydrogen-peroxide oxidoreductase | 4-hydroxycinnamyl alcohol ⇌ p-hydroxyphenyl lignin | intracellular | 1.11.1.21, 1.11.1.7 | Namu_3813 | -
MNXR15083_i: Donor:hydrogen-peroxide oxidoreductase | coniferol ⇌ guaiacyl lignin | intracellular | 1.11.1.21, 1.11.1.7 | Namu_3813 | -
MNXR35951_i: Donor:hydrogen-peroxide oxidoreductase | sinapyl alcohol ⇌ syringal lignin | intracellular | 1.11.1.21, 1.11.1.7 | Namu_3813 | -
MNXR942_i: beta-D-Glucosyl-2-coumarinate glucohydrolase | H2O + cis-beta-D-glucosyl-2-hydroxycinnamate ⇌ cis-2-coumarate + D-glucopyranose | intracellular | 3.2.1.21 | Namu_0188 or Namu_0511 or Namu_0575 or Namu_0886 | -
MNXR15869_i: R04999 | H2O + coumarin ⇌ H(+) + cis-2-coumarate | intracellular | - | - | -